One subsystem of SRR22360836_bin.2 (ParkinsonLab/Chicken_microbiome), a genome-scale metabolic model of an organism or community that the file does not name: 3 reactions and 1 gene.

1. 3-oxoadipate:NAD+ oxidoreductase, EC 1.3.1.32
   H+ + NADH + Maleylacetate -> NAD + 3-Oxoadipate  (cytosol)
   Genes: k141_1997_1495_209
   KEGG R02988; MetaNetX MNXR107871

2. 3-oxoadipate:NADP+ oxidoreductase, EC 1.3.1.32
   H+ + NADPH + Maleylacetate -> NADP + 3-Oxoadipate  (cytosol)
   Genes: k141_1997_1495_209
   KEGG R02989; MetaNetX MNXR107872

3. maleylacetate reductase, EC 1.3.1.32
   H+ + NADH + 5-Methylmaleylacetate -> NAD + 2-Methyl-3-oxoadipate  (cytosol)
   Genes: k141_1997_1495_209

Subsystem: chlorosalicylate degradation